Cardiolipin Biosynthesis CL(10:0/16:1(9Z)/18:0/20:1(13Z)) (PW005514)

Organism: Saccharomyces cerevisiae S288C
Source: YMDB

Reactions of these enzymes among the pathway's metabolites:
1. PA(10:0/16:1(9Z)) + Hydrogen Ion + Cytidine triphosphate => Pyrophosphate + CDP-DG(10:0/16:1(9Z)); enzyme: Phosphatidate cytidylyltransferase (CDS1), Phosphatidate cytidylyltransferase, mitochondrial (TAM41)
2. CDP-DG(10:0/16:1(9Z)) + Glycerol 3-phosphate => PGP(16:0/16:0) + Hydrogen Ion + Cytidine monophosphate; enzyme: CDP-diacylglycerol--glycerol-3-phosphate 3-phosphatidyltransferase (PGS1)
3. PGP(16:0/16:0) + water => phosphate + PG(16:0/16:0); enzyme: Phosphatidylglycerophosphatase GEP4, mitochondrial (GEP4)
4. PG(16:0/16:0) + CDP-DG(18:0/20:1(13Z)) => Cytidine monophosphate + Hydrogen Ion + CL(10:0/16:1(9Z)/18:0/20:1(13Z)); enzyme: Cardiolipin synthase (CRD1)
5. CL(10:0/16:1(9Z)/18:0/20:1(13Z)) => 1-MLCL(0:0/10:0/16:1(9Z)/18:0); enzyme: Cld1p (N1P9W4)
6. 2-MLCL(10:0/16:1(9Z)/18:0/0:0) => CL(10:0/16:1(9Z)/18:0/20:1(13Z)); enzyme: Taz1p (N1NWI7)

Proteins:
Probable 1-acyl-sn-glycerol-3-phosphate acyltransferase (SLC1, YDL052C, P33333); Glycerol-3-phosphate O-acyltransferase 1 (GPT1, YBL011W, P32784); Glycerol-3-phosphate O-acyltransferase 2 (GPT2, YKR067W, P36148); Lysophospholipid acyltransferase (ALE1, YOR175C, Q08548); CDP-diacylglycerol--glycerol-3-phosphate 3-phosphatidyltransferase (PGS1, YCL004W, P25578); Phosphatidate cytidylyltransferase (CDS1, YBR029C, P38221); Cardiolipin synthase (CRD1, YDL142C, Q07560); Lipase 5 (TGL5, YOR081C, Q12043); Lipase 4 (TGL4, YKR089C, P36165); Phosphatidylglycerophosphatase GEP4, mitochondrial (GEP4, YHR100C, P38812); Taz1p (N1NWI7); Cld1p (N1P9W4); Mitochondrial distribution and morphology protein 35 (MDM35, YKL053C-A, O60200); Mitochondrial distribution and morphology protein 10 (MDM10, YAL010C, P18409); Maintenance of mitochondrial morphology protein 1 (MMM1, YLL006W, P41800); Mitochondrial distribution and morphology protein 34 (MDM34, YGL219C, P53083); Phosphatidate cytidylyltransferase, mitochondrial (TAM41, YGR046W, P53230); Protein UPS1, mitochondrial (UPS1, YLR193C, Q05776); Lysophosphatidic acid:oleoyl-CoA acyltransferase 1 (LOA1, YPR139C, Q06508); Mitochondrial distribution and morphology protein 12 (MDM12, YOL009C, Q92328)

Metabolites:
Coenzyme A; Glycerol 3-phosphate; Pyrophosphate; LPA(16:0/0:0); Cytidine triphosphate; Palmityl-CoA; Dihydroxyacetone phosphate; Cytidine monophosphate; NADPH; NADP; hexadec-2-enoyl-CoA; palmitoyl-CoA; hydron; water; phosphate; PA(16:0/16:1(9Z)); CL(10:0/16:1(9Z)/18:0/20:1(13Z)); 1-MLCL(0:0/10:0/16:1(9Z)/18:0); 2-MLCL(10:0/16:1(9Z)/18:0/0:0); CDP-DG(10:0/16:1(9Z)); CDP-DG(18:0/20:1(13Z)); PA(10:0/16:1(9Z)); PGP(16:0/16:0); PG(16:0/16:0); Glycerone phosphate